Urea cycle in Dermacoccus nishinomiyaensis
Subsystem of Dermacoccus_nishinomiyaensis (opencobra/cobratoolbox), a genome-scale metabolic model of Dermacoccus nishinomiyaensis. It holds 7 reactions and 6 genes.

1. N-acetylglutamate synthase (ACGS), EC 2.3.1.1
   L-glutamate(1-) + Acetyl-CoA → proton + Coenzyme A + N-acetyl-L-glutamate(2-)  (cytosol)
   Genes: g.244937.CDS.2481

2. Acetylornithine deacetylase, reversible (ACODAr)
   Water + N(2)-acetyl-L-ornithine ⇌ acetate + Ornithine  (cytosol)
   Genes: g.244937.CDS.655

3. ornithine carbamoyltransferase (OCBT), EC 2.1.3.3
   Carbamoyl phosphate + Ornithine ⇌ proton + hydrogenphosphate + L-citrulline  (cytosol)
   Genes: g.244937.CDS.1104

4. Ornithine Decarboxylase (ORNDC), EC 4.1.1.17
   proton + Ornithine → carbon dioxide + Putrescine  (cytosol)
   Genes: g.244937.CDS.601

5. spermidine synthase (SPMS), EC 2.5.1.16
   Putrescine + S-Adenosylmethioninamine → proton + 5-Methylthioadenosine + Spermidine  (cytosol)
   Genes: g.244937.CDS.2314

6. N-acetyl-g-glutamyl-phosphate reductase (AGPR), EC 1.2.1.38
   Nicotinamide adenine dinucleotide phosphate + hydrogenphosphate + 2-acetamido-5-oxopentanoate ⇌ proton + Nicotinamide adenine dinucleotide phosphate - reduced + N-acetyl-L-gamma-glutamyl phosphate(3-)  (cytosol)
   Genes: g.244937.CDS.1670

7. L-glutamate 5-semialdehyde dehydratase (spontaneous) (G5SADs)
   L-Glutamate 5-semialdehyde → Water + proton + 1-Pyrroline-5-carboxylate  (cytosol)
   Genes: unknown gene

Genes: g.244937.CDS.2481, g.244937.CDS.655, g.244937.CDS.1670, g.244937.CDS.1104, g.244937.CDS.601, g.244937.CDS.2314